Path2Models BMID000000141230: Glycolysis / Gluconeogenesis
Organism: Spirosoma linguale (strain ATCC 33905 / DSM 74 / LMG 10896)
38 reactions and 67 genes.
The model assigns no subsystems; reactions are grouped by the KEGG pathway of their KEGG reaction, so a group may be only a fragment of its pathway. Arrows are two-way because the pipeline did not curate directions.

1. D-fructose-1,6-bisphosphate D-glyceraldehyde-3-phosphate-lyase (glycerone-phosphate-forming) (MNXR2184_i), EC 4.1.2.13
   D-fructofuranose 1,6-bisphosphate(4-) ⇌ D-glyceraldehyde 3-phosphate + glycerone phosphate  (intracellular)
   Genes: Slin_0254 or MetaCyc_GHKB_254_MONOMER

2. D-glyceraldehyde-3-phosphate:NAD+ oxidoreductase (phosphorylating) (MNXR2549_i), EC 1.2.1.12, 1.2.1.13, 1.2.1.59
   H(+) + NADH(2-) + 3-phosphonato-D-glyceroyl phosphate(4-) ⇌ D-glyceraldehyde 3-phosphate + NAD(+) + phosphate  (intracellular)
   Genes: Slin_1998 or Slin_4168 or MetaCyc_GHKB_2008_MONOMER or MetaCyc_GHKB_4199_MONOMER

3. D-glyceraldehyde-3-phosphate aldose-ketose-isomerase (MNXR5115_i), EC 5.3.1.1
   glycerone phosphate ⇌ D-glyceraldehyde 3-phosphate  (intracellular)
   Genes: Slin_5608 or MetaCyc_GHKB_5654_MONOMER

4. D-glyceraldehyde-3-phosphate:NADP+ oxidoreductase (phosphorylating) (MNXR2550_i), EC 1.2.1.13, 1.2.1.59
   H(+) + 3-phosphonato-D-glyceroyl phosphate(4-) + NADPH ⇌ NADP(+) + D-glyceraldehyde 3-phosphate + phosphate  (intracellular)
   Genes: Slin_1998 or Slin_4168

5. Acetaldehyde:NADP+ oxidoreductase (MNXR658_i), EC 1.2.1.3, 1.2.1.4, 1.2.1.5
   H2O + NADP(+) + acetaldehyde ⇌ 2 H(+) + acetate + NADPH  (intracellular)
   Genes: Slin_1742 or Slin_2333 or Slin_3069

6. Acetaldehyde:NAD+ oxidoreductase (MNXR657_i), EC 1.17.1.4, 1.2.1.18, 1.2.1.19, 1.2.1.21, 1.2.1.22, 1.2.1.24, 1.2.1.28, 1.2.1.3, 1.2.1.31, 1.2.1.32, 1.2.1.36, 1.2.1.39, 1.2.1.41, 1.2.1.46, 1.2.1.47, 1.2.1.48, 1.2.1.5, 1.2.1.69, 1.2.1.8, 1.5.1.12
   H2O + acetaldehyde + NAD(+) ⇌ 2 H(+) + NADH(2-) + acetate  (intracellular)
   Genes: Slin_1742 or Slin_2333 or Slin_3069 or MetaCyc_GHKB_801_MONOMER or MetaCyc_GHKB_1010_MONOMER or MetaCyc_GHKB_1751_MONOMER or MetaCyc_GHKB_3093_MONOMER or MetaCyc_GHKB_4440_MONOMER

7. Acetate:CoA ligase (AMP-forming) (MNXR453_i), EC 6.2.1.1
   diphosphate(3-) + AMP + acetyl-CoA(4-) ⇌ CoA + acetate + ATP  (intracellular)
   Genes: Slin_2042 or Slin_2894 or MetaCyc_GHKB_2052_MONOMER or MetaCyc_GHKB_2917_MONOMER

8. Acetate:CoA ligase (ADP-forming) (MNXR9724_i), EC 6.2.1.13
   CoA + acetate + ATP ⇌ acetyl-CoA(4-) + ADP + phosphate  (intracellular)
   Genes: Slin_2042 or Slin_2894

9. acetyl-CoA:enzyme N6-(dihydrolipoyl)lysine S-acetyltransferase (MNXR15075_i), EC 2.3.1.12
   dihydrolipoylprotein + acetyl-CoA(4-) ⇌ CoA + [Dihydrolipoyllysine-residue acetyltransferase] S-acetyldihydrolipoyllysine  (intracellular)
   Genes: Slin_0529 or Slin_5165 or Slin_5509 or Slin_5752 or Slin_6035

10. R03270 (MNXR59470_i), EC 1.2.4.1
   H(+) + [Dihydrolipoyllysine-residue acetyltransferase] S-acetyldihydrolipoyllysine + Thiamine diphosphate ⇌ 2-Hydroxyethyl-ThPP + Enzyme N6-(lipoyl)lysine  (intracellular)
   Genes: Slin_5165 or Slin_5509 or Slin_0529 or Slin_5752 or Slin_6035

11. pyruvate:thiamin diphosphate acetaldehydetransferase (decarboxylating) (MNXR59103_i), EC 1.2.4.1, 2.2.1.6, 4.1.1.1
   H(+) + H(+) + pyruvate + Thiamine diphosphate ⇌ CO(2) + 2-Hydroxyethyl-ThPP  (intracellular)
   Genes: Slin_5165 or Slin_5509 or Slin_5913 or Slin_5914 or Slin_0529 or Slin_5752 or Slin_6035 or MetaCyc_GHKB_5549_MONOMER

12. pyruvate:ferredoxin 2-oxidoreductase (CoA-acetylating) (MNXR56605_i), EC 1.2.7.-, 1.2.7.1
   H(+) + CO(2) + reduced ferredoxin + acetyl-CoA(4-) ⇌ CoA + oxidized ferredoxin + pyruvate  (intracellular)
   Genes: Slin_0529 or Slin_5165 or Slin_5509 or Slin_5752 or Slin_6035

13. ATP:pyruvate 2-O-phosphotransferase (MNXR4545_i), EC 2.7.1.40
   pyruvate + ATP ⇌ H(+) + ADP + phosphoenolpyruvate  (intracellular)
   Genes: Slin_4063 or Slin_6029 or MetaCyc_GHKB_4093_MONOMER

14. 2-phospho-D-glycerate hydro-lyase (phosphoenolpyruvate-forming) (MNXR1898_i), EC 4.2.1.11
   H2O + phosphoenolpyruvate ⇌ 2-phospho-D-glycerate  (intracellular)
   Genes: Slin_5032 or Slin_6967 or MetaCyc_GHKB_7026_MONOMER or MetaCyc_GHKB_5069_MONOMER

15. 2-Phospho-D-glycerate 2,3-phosphomutase (MNXR4195_i), EC 5.4.2.1, 5.4.2.4
   3-phospho-D-glycerate ⇌ 2-phospho-D-glycerate  (intracellular)
   Genes: Slin_2908 or Slin_5029 or MetaCyc_GHKB_578_MONOMER or MetaCyc_GHKB_2931_MONOMER or MetaCyc_GHKB_4806_MONOMER or MetaCyc_GHKB_5066_MONOMER

16. ATP:oxaloacetate carboxy-lyase (transphosphorylating;phosphoenolpyruvate-forming) (MNXR4383_i), EC 4.1.1.49
   CO(2) + ADP + phosphoenolpyruvate ⇌ ATP + oxaloacetate  (intracellular)

17. (S)-Lactate:NAD+ oxidoreductase (MNXR3215_i), EC 1.1.1.27
   H(+) + NADH(2-) + pyruvate ⇌ (S)-lactate + NAD(+)  (intracellular)
   Genes: MetaCyc_GHKB_235_MONOMER

18. ethanol:NAD+ oxidoreductase (MNXR648_i), EC 1.1.1.1, 1.1.1.6, 1.1.1.71, 1.1.1.78
   H(+) + NADH(2-) + acetaldehyde ⇌ ethanol + NAD(+)  (intracellular)
   Genes: Slin_3540 or MetaCyc_GHKB_3565_MONOMER

19. Ethanol:NADP+ oxidoreductase (MNXR649_i), EC 1.1.1.1, 1.1.1.184, 1.1.1.191, 1.1.1.2, 1.1.1.21, 1.1.1.215, 1.1.1.263, 1.1.1.265, 1.1.1.283, 1.1.1.71, 1.1.1.72, 1.1.1.79, 1.1.1.91
   H(+) + NADPH + acetaldehyde ⇌ ethanol + NADP(+)  (intracellular)
   Genes: Slin_3540

20. ethanol:cytochrome c oxidoreductase (MNXR59803_i), EC 1.1.2.8
   2 H(+) + 2 ferrocytochrome c + acetaldehyde ⇌ 2 ferricytochrome c + ethanol  (intracellular)
   Genes: Slin_3540

21. ethanol:cytochrome c oxidoreductase (MNXR61040_i), EC 1.1.2.7
   2 H(+) + 2 a reduced cytochrome cL + acetaldehyde ⇌ ethanol + 2 Cytochrome cL  (intracellular)
   Genes: Slin_3540

22. enzyme N6-(dihydrolipoyl)lysine:NAD+ oxidoreductase (MNXR60456_i), EC 1.8.1.4
   H(+) + NADH(2-) + Enzyme N6-(lipoyl)lysine ⇌ dihydrolipoylprotein + NAD(+)  (intracellular)
   Genes: Slin_5752 or Slin_6035 or Slin_1356 or Slin_5027 or Slin_5028 or Slin_0529 or Slin_5165 or Slin_5509

23. ATP:D-fructose-6-phosphate 1-phosphotransferase (MNXR39694_i), EC 2.7.1.11
   H(+) + D-fructofuranose 1,6-bisphosphate(4-) + ADP ⇌ ATP + beta-D-fructofuranose 6-phosphate(2-)  (intracellular)
   Genes: Slin_3541 or Slin_4275 or Slin_1243 or MetaCyc_GHKB_4306_MONOMER

24. D-Fructose-1,6-bisphosphate 1-phosphohydrolase (MNXR39683_i), EC 3.1.3.11
   H2O + D-fructofuranose 1,6-bisphosphate(4-) ⇌ beta-D-fructofuranose 6-phosphate(2-) + phosphate  (intracellular)
   Genes: Slin_1243 or Slin_3541 or Slin_4275 or MetaCyc_GHKB_1248_MONOMER

25. alpha-D-Glucose 6-phosphate ketol-isomerase (MNXR35757_i), EC 5.3.1.9
   beta-D-fructofuranose 6-phosphate(2-) ⇌ alpha-D-glucose 6-phosphate(2-)  (intracellular)
   Genes: Slin_0481 or MetaCyc_GHKB_481_MONOMER

26. alpha-D-Glucose 1-phosphate 1,6-phosphomutase (MNXR34277_i), EC 5.4.2.10, 5.4.2.2, 5.4.2.5, 5.4.2.6, 5.4.2.8
   alpha-D-glucose 6-phosphate(2-) ⇌ alpha-D-glucose 1-phosphate(2-)  (intracellular)
   Genes: Slin_2990 or MetaCyc_GHKB_3013_MONOMER

27. alpha-D-Glucose 6-phosphate ketol-isomerase (MNXR6501_i), EC 5.1.3.15, 5.3.1.9
   alpha-D-glucose 6-phosphate(2-) ⇌ beta-D-glucose 6-phosphate(2-)  (intracellular)
   Genes: Slin_0481

28. D-glucose-6-phosphate aldose-ketose-isomerase (MNXR31472_i), EC 5.3.1.9
   beta-D-fructofuranose 6-phosphate(2-) ⇌ beta-D-glucose 6-phosphate(2-)  (intracellular)
   Genes: Slin_0481 or MetaCyc_GHKB_481_MONOMER

29. ATP:beta-D-glucose 6-phosphotransferase (MNXR5673_i), EC 2.7.1.1, 2.7.1.2
   H(+) + beta-D-glucose 6-phosphate(2-) + ADP ⇌ beta-D-glucose + ATP  (intracellular)
   Genes: Slin_2562 or Slin_2646 or Slin_5156 or Slin_6585

30. D-glucose 1-epimerase (MNXR6549_i), EC 5.1.3.3
   beta-D-glucose ⇌ alpha-D-glucose  (intracellular)
   Genes: Slin_1235 or MetaCyc_GHKB_3070_MONOMER or MetaCyc_GHKB_4479_MONOMER or MetaCyc_GHKB_1240_MONOMER or MetaCyc_GHKB_3000_MONOMER

31. ATP:alpha-D-glucose 6-phosphotransferase (MNXR14890_i), EC 2.7.1.1, 2.7.1.2
   H(+) + alpha-D-glucose 6-phosphate(2-) + ADP ⇌ ATP + alpha-D-glucose  (intracellular)
   Genes: Slin_2562 or Slin_2646 or Slin_5156 or Slin_6585

32. alpha-D-Glucose 6-phosphate phosphohydrolase (MNXR14892_i), EC 3.1.3.9
   H2O + alpha-D-glucose 6-phosphate(2-) ⇌ phosphate + alpha-D-glucose  (intracellular)
   Genes: Slin_2562 or Slin_2646 or Slin_5156 or Slin_6585

33. Polyphosphate:D-glucose 6-phosphotransferase (MNXR14977_i), EC 2.7.1.63
   an oligophosphate + alpha-D-glucose ⇌ an oligophosphate + alpha-D-glucose 6-phosphate(2-)  (intracellular)
   Genes: Slin_2562 or Slin_2646 or Slin_5156 or Slin_6585

34. Polyphosphate:D-glucose 6-phosphotransferase (MNXR14975_i), EC 2.7.1.63
   beta-D-glucose + an oligophosphate ⇌ an oligophosphate + beta-D-glucose 6-phosphate(2-)  (intracellular)
   Genes: Slin_2562 or Slin_2646 or Slin_5156 or Slin_6585

35. ADP:D-glucose 6-phosphotransferase (MNXR18585_i), EC 2.7.1.147
   H(+) + AMP + beta-D-glucose 6-phosphate(2-) ⇌ beta-D-glucose + ADP  (intracellular)
   Genes: Slin_2562 or Slin_2646 or Slin_5156 or Slin_6585

36. ADP:D-glucose 6-phosphotransferase (MNXR18584_i), EC 2.7.1.147
   H(+) + AMP + alpha-D-glucose 6-phosphate(2-) ⇌ ADP + alpha-D-glucose  (intracellular)
   Genes: Slin_2562 or Slin_2646 or Slin_5156 or Slin_6585

37. ADP:D-fructose-6-phosphate 1-phosphotransferase (MNXR39702_i), EC 2.7.1.146
   H(+) + AMP + D-fructofuranose 1,6-bisphosphate(4-) ⇌ ADP + beta-D-fructofuranose 6-phosphate(2-)  (intracellular)
   Genes: Slin_1243 or Slin_3541 or Slin_4275

38. ATP:3-phospho-D-glycerate 1-phosphotransferase (MNXR4189_i), EC 2.7.2.3
   3-phosphonato-D-glyceroyl phosphate(4-) + ADP ⇌ 3-phospho-D-glycerate + ATP  (intracellular)
   Genes: Slin_3127 or MetaCyc_GHKB_3152_MONOMER

Genes: Slin_0254, MetaCyc_GHKB_254_MONOMER, Slin_1742, Slin_2333, Slin_3069, MetaCyc_GHKB_801_MONOMER, MetaCyc_GHKB_1010_MONOMER, MetaCyc_GHKB_1751_MONOMER, MetaCyc_GHKB_3093_MONOMER, MetaCyc_GHKB_4440_MONOMER, Slin_3540, MetaCyc_GHKB_3565_MONOMER, Slin_5165, Slin_5509, Slin_5913, Slin_5914, Slin_0529, Slin_5752, Slin_6035, MetaCyc_GHKB_5549_MONOMER, Slin_4063, Slin_6029, MetaCyc_GHKB_4093_MONOMER, Slin_5032, Slin_6967, MetaCyc_GHKB_7026_MONOMER, MetaCyc_GHKB_5069_MONOMER, Slin_2908, Slin_5029, MetaCyc_GHKB_578_MONOMER, MetaCyc_GHKB_2931_MONOMER, MetaCyc_GHKB_4806_MONOMER, MetaCyc_GHKB_5066_MONOMER, Slin_1998, Slin_4168, MetaCyc_GHKB_2008_MONOMER, MetaCyc_GHKB_4199_MONOMER, Slin_5608, MetaCyc_GHKB_5654_MONOMER, Slin_3541, Slin_4275, Slin_1243, MetaCyc_GHKB_4306_MONOMER, MetaCyc_GHKB_1248_MONOMER, Slin_0481, MetaCyc_GHKB_481_MONOMER, Slin_2990, MetaCyc_GHKB_3013_MONOMER, Slin_2562, Slin_2646, Slin_5156, Slin_6585, Slin_1235, MetaCyc_GHKB_3070_MONOMER, MetaCyc_GHKB_4479_MONOMER, MetaCyc_GHKB_1240_MONOMER, MetaCyc_GHKB_3000_MONOMER, Slin_1356, Slin_5027, Slin_5028, Slin_3127, MetaCyc_GHKB_3152_MONOMER, Slin_2042, Slin_2894, MetaCyc_GHKB_2052_MONOMER, MetaCyc_GHKB_2917_MONOMER, MetaCyc_GHKB_235_MONOMER